# Cardiolipin Biosynthesis CL(a-13:0/i-13:0/i-18:0/a-17:0)[rac] (PW387234)

Organism: Homo sapiens
Category: Metabolic

## Summary
Cardiolipin (CL) is an important component of the inner mitochondrial membrane where it constitutes about 20% of the total lipid composition. It is essential for the optimal function of numerous enzymes that are involved in mitochondrial energy metabolism (Wikipedia). Cardiolipin biosynthesis occurs mainly in the mitochondria, but there also exists an alternative synthesis route for CDP-diacylglycerol that takes place in the endoplasmic reticulum. This second route may supplement this pathway. All membrane-localized enzymes are coloured dark green in the image. First, dihydroxyacetone phosphate (or glycerone phosphate) from glycolysis is used by the cytosolic enzyme glycerol-3-phosphate dehydrogenase [NAD(+)] to synthesize sn-glycerol 3-phosphate. Second, the mitochondrial outer membrane enzyme glycerol-3-phosphate acyltransferase esterifies an acyl-group to the sn-1 position of sn-glycerol 3-phosphate to form 1-acyl-sn-glycerol 3-phosphate (lysophosphatidic acid or LPA). Third, the enzyme 1-acyl-sn-glycerol-3-phosphate acyltransferase converts LPA into phosphatidic acid (PA or 1,2-diacyl-sn-glycerol 3-phosphate) by esterifying an acyl-group to the sn-2 position of the glycerol backbone. PA is then transferred to the inner mitochondrial membrane to continue cardiolipin synthesis. Fourth, magnesium-dependent phosphatidate cytidylyltransferase catalyzes the conversion of PA into CDP-diacylglycerol. Fifth, CDP-diacylglycerol--glycerol-3-phosphate 3-phosphatidyltransferase synthesizes phosphatidylglycerophosphate (PGP). Sixth, phosphatidylglycerophosphatase and protein-tyrosine phosphatase dephosphorylates PGP to form phosphatidylglycerol (PG). Last, cardiolipin synthase catalyzes the synthesis of cardiolipin by transferring a phosphatidyl group from a second CDP-diacylglycerol to PG. It requires a divalent metal cation cofactor.

## Reactions among these elements
1. Dihydroxyacetone phosphate + NADH => Glycerol 3-phosphate + NAD; catalysed by Glycerol-3-phosphate dehydrogenase [NAD(+)], cytoplasmic (GPD1)
2. Anteisotridecanoyl-CoA + Glycerol 3-phosphate => Coenzyme A + LysoPA(a-13:0/0:0); catalysed by Glycerol-3-phosphate acyltransferase (GPAM)
3. LysoPA(a-13:0/0:0) + Isotridecanoyl-CoA => PA(a-13:0/i-13:0) + Coenzyme A; catalysed by 1-Acyl-sn-glycerol-3-phosphate acyltransferase epsilon (AGPAT5)
4. Cytidine triphosphate + PA(a-13:0/i-13:0) => Pyrophosphate + CDP-DG(a-13:0/i-13:0); catalysed by Phosphatidate cytidylyltransferase 2 (CDS2)
5. CDP-DG(a-13:0/i-13:0) + Glycerol 3-phosphate => PGP(a-13:0/i-13:0) + Cytidine monophosphate; catalysed by CDP-diacylglycerol--glycerol-3-phosphate 3-phosphatidyltransferase, mitochondrial (PGS1)

## Proteins
Glycerol-3-phosphate dehydrogenase [NAD(+)], cytoplasmic (GPD1, P21695); 1-Acyl-sn-glycerol-3-phosphate acyltransferase epsilon (AGPAT5, Q9NUQ2); Phosphatidate cytidylyltransferase 2 (CDS2, O95674); CDP-diacylglycerol--glycerol-3-phosphate 3-phosphatidyltransferase, mitochondrial (PGS1, Q32NB8); Phosphatidylglycerophosphatase and protein-tyrosine phosphatase 1 (PTPMT1, Q8WUK0); Cardiolipin synthase (CRLS1, Q9UJA2); Glycerol-3-phosphate acyltransferase

## Genes in the diagram
GPAM

## Metabolites
Anteisotridecanoyl-CoA; CDP-DG(a-13:0/i-13:0); CDP-DG(i-18:0/a-17:0); Coenzyme A; Cytidine monophosphate; Cytidine triphosphate; Dihydroxyacetone phosphate; Glycerol 3-phosphate; Hydrogen Ion; Isotridecanoyl-CoA; LysoPA(a-13:0/0:0); NAD; NADH; PA(a-13:0/i-13:0); PG(16:0/16:0); PGP(a-13:0/i-13:0); Phosphate; Pyrophosphate; Water

## References
PMID 16678169, PMID 21173190, PMID 22409430, PMID 16460752